947 (emmaatlls/git_repository_emma): Phenylalanine metabolism
Organism: an organism or community that the file does not name
4 reactions and 4 genes.
The model file names no subsystems; reactions are grouped by the subsystem or pathway that their identifiers have in BiGG, VMH, KEGG or MetaCyc, so a group may be only a fragment of its pathway.

1. D Amino acid dehydrogenase  phe D (PHET)
   Flavin adenine dinucleotide oxidized + H2O + D-phenylalanine + 2 H+ -> Flavin adenine dinucleotide reduced + Ammonium + Phenylpyruvate  (cytosol)
   Genes: BCAAOG_00587 or BCAAOG_00642

2. Phenylpyruvate:oxygen oxidoreductase (hydroxylating,decarboxylating) (PPOR), EC 1.13.11.27
   O2 + Phenylpyruvate -> 2-Hydroxyphenylacetate + CO2  (cytosol)
   Genes: BCAAOG_01192

3. L-Phenylalanine carboxy-lyase (PHYCBOXL), EC 4.1.1.28, 4.1.1.53
   H+ + L-Phenylalanine -> CO2 + Phenethylamine  (cytosol)

4. Phenethylamine oxidase (PEAMNO), EC 1.4.3.21, 1.4.3.22, 1.4.3.4, 1.4.3.6
   H2O + O2 + Phenethylamine -> Hydrogen peroxide + Ammonium + Phenylacetaldehyde  (cytosol)
   Genes: BCAAOG_01537

Genes: BCAAOG_01537, BCAAOG_00587, BCAAOG_00642, BCAAOG_01192